One subsystem of bin32.mdl (vicru93/Community-scale-metabolic-modelling-in-AD), a genome-scale metabolic model of an organism or community that the file does not name: 12 reactions and 18 genes.
The model file names no subsystems; reactions are grouped by the subsystem or pathway that their identifiers have in BiGG, VMH, KEGG or MetaCyc, so a group may be only a fragment of its pathway.

1. Carbon-dioxide:ammonia ligase (ADP-forming,carbamate-phosphorylating), EC 6.3.4.16
   H2O + 2 ATP + CO2 + NH3 → 2 ADP + Phosphate + 3 H+ + Carbamoylphosphate  (cytosol)
   Genes: bin32.fa_assembly.RAST.CDS.527_mRNA and bin32.fa_assembly.RAST.CDS.527

2. L-Asparagine amidohydrolase, EC 3.5.1.1, 3.5.1.38
   H2O + L-Asparagine → NH3 + L-Aspartate  (cytosol)
   Genes: bin32.fa_assembly.RAST.CDS.966_mRNA and bin32.fa_assembly.RAST.CDS.966

3. L-Aspartate:2-oxoglutarate aminotransferase, EC 2.6.1.1
   2-Oxoglutarate + L-Aspartate ⇌ L-Glutamate + Oxaloacetate  (cytosol)
   Genes: bin32.fa_assembly.RAST.CDS.1004 and bin32.fa_assembly.RAST.CDS.1888_mRNA and bin32.fa_assembly.RAST.CDS.1888

4. L-glutamine:D-fructose-6-phosphate isomerase (deaminating), EC 2.6.1.16
   L-Glutamine + D-fructose-6-phosphate ⇌ L-Glutamate + D-Glucosamine phosphate  (cytosol)
   Genes: bin32.fa_assembly.RAST.CDS.1877 and bin32.fa_assembly.RAST.CDS.1877_mRNA

5. L-Glutamate:ammonia ligase (ADP-forming), EC 6.3.1.2
   ATP + NH3 + L-Glutamate → ADP + Phosphate + L-Glutamine + H+  (cytosol)
   Genes: bin32.fa_assembly.RAST.CDS.140 and bin32.fa_assembly.RAST.CDS.140_mRNA

6. L-Glutamine amidohydrolase, EC 3.5.1.2, 6.3.5.5, 6.3.5.4, 3.5.1.38
   H2O + L-Glutamine → NH3 + L-Glutamate  (cytosol)
   Genes: bin32.fa_assembly.RAST.CDS.1895_mRNA and bin32.fa_assembly.RAST.CDS.1895

7. L-Glutamate:NADP+ oxidoreductase (deaminating), EC 1.4.1.3, 1.4.1.4
   H2O + NADP + L-Glutamate ⇌ NADPH + NH3 + 2-Oxoglutarate + H+  (cytosol)
   Genes: (bin32.fa_assembly.RAST.CDS.799 and bin32.fa_assembly.RAST.CDS.799_mRNA) or (bin32.fa_assembly.RAST.CDS.2202_mRNA and bin32.fa_assembly.RAST.CDS.2202)

8. L-Glutamate:NADP+ oxidoreductase (transaminating), EC 1.4.1.13
   NADP + 2 L-Glutamate ⇌ NADPH + 2-Oxoglutarate + L-Glutamine + H+  (cytosol)
   Genes: bin32.fa_assembly.RAST.CDS.2202_mRNA and bin32.fa_assembly.RAST.CDS.2202

9. (S)-1-pyrroline-5-carboxylate:NADP+ oxidoreductase, EC 1.5.1.12
   2 H2O + NADP + 1-Pyrroline-5-carboxylate ⇌ NADPH + L-Glutamate + H+  (cytosol)
   Genes: bin32.fa_assembly.RAST.CDS.888

10. L-Citrulline:L-aspartate ligase (AMP-forming), EC 6.3.4.5
   ATP + L-Aspartate + Citrulline → PPi + AMP + 2 H+ + L-Argininosuccinate  (cytosol)

11. 2-(Nomega-L-arginino)succinate arginine-lyase (fumarate-forming), EC 4.3.2.1
   L-Argininosuccinate → L-Arginine + Fumarate  (cytosol)

12. L-Alanine:NAD+ oxidoreductase (deaminating), EC 1.4.1.1
   NADH + NH3 + Pyruvate + H+ → H2O + NAD + L-Alanine  (cytosol)

Genes: bin32.fa_assembly.RAST.CDS.1877, bin32.fa_assembly.RAST.CDS.1877_mRNA, bin32.fa_assembly.RAST.CDS.140, bin32.fa_assembly.RAST.CDS.140_mRNA, bin32.fa_assembly.RAST.CDS.527_mRNA, bin32.fa_assembly.RAST.CDS.527, bin32.fa_assembly.RAST.CDS.1895_mRNA, bin32.fa_assembly.RAST.CDS.1895, bin32.fa_assembly.RAST.CDS.799, bin32.fa_assembly.RAST.CDS.799_mRNA, bin32.fa_assembly.RAST.CDS.2202_mRNA, bin32.fa_assembly.RAST.CDS.2202, bin32.fa_assembly.RAST.CDS.1004, bin32.fa_assembly.RAST.CDS.1888_mRNA, bin32.fa_assembly.RAST.CDS.1888, bin32.fa_assembly.RAST.CDS.966_mRNA, bin32.fa_assembly.RAST.CDS.966, bin32.fa_assembly.RAST.CDS.888

Subsystem: Alanine, aspartate and glutamate metabolism